One subsystem of AGORA2 Acinetobacter baumannii TYTH 1, a genome-scale metabolic model of Acinetobacter baumannii TYTH 1, version 2.01: 10 reactions and 18 genes.

1. 4-hydroxy-tetrahydrodipicolinate synthase
   L-Aspartate 4-semialdehyde + Pyruvate ⇌ 4-hydroxy-tetrahydrodipicolinate + H2O + H+  (cytosol)
   Genes: 1100841.3.1219.peg or 1100841.3.167.peg or 1100841.3.429.peg or 1100841.3.449.peg

2. 4-hydroxy-tetrahydrodipicolinate reductase
   4-hydroxy-tetrahydrodipicolinate + H+ + NADH ⇌ H2O + NAD+ + 2,3,4,5-Tetrahydrodipicolinate  (cytosol)
   Genes: 1100841.3.191.peg

3. tetrahydrodipicolinate succinylase, EC 2.3.1.117
   H2O + Succinyl-CoA + 2,3,4,5-Tetrahydrodipicolinate → CoA + N-Succinyl-2-L-amino-6-oxoheptanedioate  (cytosol)
   Genes: 1100841.3.3080.peg
   MetaNetX MNXR5036

4. succinyldiaminopimelate transaminase, EC 2.6.1.17
   2-Oxoglutarate + N-Succinyl-LL-2,6-diaminoheptanedioate ⇌ L-glutamate + N-Succinyl-2-L-amino-6-oxoheptanedioate  (cytosol)
   Genes: 1100841.3.1882_10.peg
   MetaNetX MNXR32377

5. Acetyl-L,L-diaminopimelate aminotransferase, EC 2.6.1.-
   2-Oxoglutarate + N6-Acetyl-LL-2,6-diaminoheptanedioate ⇌ N Acetyl L 2 amino 6 oxopimelate + L-glutamate  (cytosol)
   Genes: 1100841.3.2293.peg or 1100841.3.3097.peg or 1100841.3.934.peg
   MetaNetX MNXR36038

6. N-acetyl-L,L-diaminopimelate deacetylase, EC 3.5.1.47
   H2O + N6-Acetyl-LL-2,6-diaminoheptanedioate ⇌ LL-2,6-Diaminoheptanedioate + Acetate  (cytosol)
   Genes: 1100841.3.3141_17.peg
   MetaNetX MNXR6536

7. diaminopimelate epimerase, EC 5.1.1.7
   LL-2,6-Diaminoheptanedioate ⇌ meso-2,6-Diaminoheptanedioate  (cytosol)
   Genes: M3Q_RS15675
   MetaNetX MNXR1432

8. diaminopimelate decarboxylase, EC 4.1.1.20
   meso-2,6-Diaminoheptanedioate + H+ → CO2 + L-lysine  (cytosol)
   Genes: 1100841.3.1087_22.peg or 1100841.3.1819_22.peg or 1100841.3.3365_21.peg
   MetaNetX MNXR1430

9. Lysine 2,3-aminomutase (EC 5.4.3.2)
   L-lysine ⇌ (3S)-3,6-Diaminohexanoate  (cytosol)
   Genes: M3Q_RS14810 or M3Q_RS14620
   MetaNetX MNXR3345

10. succinyl-diaminopimelate desuccinylase, EC 3.5.1.18
   H2O + N-Succinyl-LL-2,6-diaminoheptanedioate → LL-2,6-Diaminoheptanedioate + Succinate  (cytosol)
   Genes: 1100841.3.3326.peg
   MetaNetX MNXR4792

Genes: 1100841.3.191.peg, 1100841.3.1219.peg, 1100841.3.167.peg, 1100841.3.429.peg, 1100841.3.449.peg, 1100841.3.2293.peg, 1100841.3.3097.peg, 1100841.3.934.peg, 1100841.3.3141_17.peg, 1100841.3.1087_22.peg, 1100841.3.1819_22.peg, 1100841.3.3365_21.peg, M3Q_RS15675, M3Q_RS14810, M3Q_RS14620, 1100841.3.3326.peg, 1100841.3.1882_10.peg, 1100841.3.3080.peg

Subsystem: Lysine metabolism